2047.689 (emmamglass/Bacterial_Pathogens_GENRE_Database): Fatty Acid Degradation
Organism: Rothia dentocariosa
7 reactions and 11 genes.
The model file names no subsystems; reactions are grouped by the subsystem or pathway that their identifiers have in BiGG, VMH, KEGG or MetaCyc, so a group may be only a fragment of its pathway.
Identifiers like rdn:HMPREF0733_11794 are KEGG genes, often of other species, which seem to stand in for this genome's matching genes.

1. Butanoyl-CoA:oxygen 2-oxidoreductase (rxn31412_c), EC 1.3.3.6, 1.3.8.1, 1.3.99.-
   Butyryl-CoA + FAD ⇌ Crotonyl-CoA + FADH2  (cytosol)
   Genes: rdn:HMPREF0733_11794 or fnu:FN1424

2. Probable Enoyl-Coa Hydratase/Isomerase (rxn34630_c), EC 4.2.1.-, 4.2.1.17, 4.2.1.55
   H2O + Crotonyl-CoA ⇌ (S)-3-Hydroxybutyryl-CoA  (cytosol)
   Genes: dex:HWD60_13890

3. Lauroyl-CoA:(acceptor) 2,3-oxidoreductase (rxn31441_c), EC 1.3.3.6, 1.3.99.-, 1.3.99.13
   (2E)-Dodecenoyl-CoA + FADH2 → Lauroyl-CoA + FAD  (cytosol)
   Genes: rdn:HMPREF0733_11794

4. Octanoyl-CoA:oxygen 2-oxidoreductase (rxn31439_c), EC 1.3.3.6, 1.3.99.-, 1.3.99.13
   (2E)-Octenoyl-CoA + FADH2 → Octanoyl-CoA + FAD  (cytosol)
   Genes: rdn:HMPREF0733_11794

5. Decanoyl-CoA:(acceptor) 2,3-oxidoreductase (rxn31451_c), EC 1.3.3.6, 1.3.99.-, 1.3.99.13
   (2E)-Decenoyl-CoA + FADH2 → Decanoyl-CoA + FAD  (cytosol)
   Genes: rdn:HMPREF0733_11794

6. primary_alcohol:NAD+ oxidoreductase (rxn05871_c), EC 1.1.1.1, 1.1.1.71
   1-Alcohol + NAD ⇌ NADH + H+ + RCHO  (cytosol)
   Genes: efq:DR75_2149 or ret:RHE_CH00460 or blo:BL1090 or rdn:HMPREF0733_11029 or lfu:HR49_11570 or std:SPPN_10495

7. Aldehyde:NAD+ oxidoreductase (rxn15053_c), EC 1.2.1.3, 1.2.1.5
   H2O + NAD + RCHO ⇌ Fatty acid + NADH + 2 H+  (cytosol)
   Genes: sld:T261_0279 or rdn:HMPREF0733_11439